One subsystem of Path2Models BMID000000142479, a genome-scale metabolic model of Escherichia coli NA114: 3 reactions and 6 genes.
The model assigns no subsystems; reactions are grouped by the KEGG pathway of their KEGG reaction, so a group may be only a fragment of its pathway. Arrows are two-way because the pipeline did not curate directions.

1. ATP:D-glucose 6-phosphotransferase, EC 2.7.1.1, 2.7.1.2
   H(+) + beta-D-glucose 6-phosphate(2-) + ADP <-> ATP + D-glucopyranose  (intracellular)
   Genes: ECNA114_2470

2. FMNH2:NADP+ oxidoreductase, EC 1.5.1.-, 1.5.1.29, 1.5.1.38, 1.5.1.39
   2 H(+) + flavin mononucleotide + NADPH <-> FMNH2 + NADP(+)  (intracellular)
   Genes: ECNA114_1023 or ECNA114_4153 or MetaCyc_GI9U_1043_MONOMER or MetaCyc_GI9U_3951_MONOMER or MetaCyc_GI9U_4255_MONOMER

3. FMNH2:NAD+ oxidoreductase, EC 1.5.1.-, 1.5.1.29, 1.5.1.39, 1.5.1.41, 1.5.1.42
   2 H(+) + NADH(2-) + flavin mononucleotide <-> FMNH2 + NAD(+)  (intracellular)
   Genes: ECNA114_4153 or ECNA114_1023

Subsystem: Butirosin and neomycin biosynthesis